Cholesterol biosynthesis 2 in Homo sapiens
Subsystem of blankName (saracardoso/Metabolic_Models), a genome-scale metabolic model of Homo sapiens. It holds 4 reactions and 3 genes.

- 5alpha-cholesta-7,24-dien-3beta-ol + H+ + NADPH -> lathosterol + NADP+ in the cytosol. MAR01533 (EC 1.3.1.72), encoded by DHCR24. PMID 7946524. KEGG R05703; MetaNetX MNXR109773, MNXR96690. Closed in the default model.
- H+ + lathosterol + NADH + O2 -> 2 H2O + NAD+ + provitamin D3 in the cytosol. MAR01557 (EC 1.14.21.6), encoded by SC5D. PMID 11731337, 7946524. KEGG R07215; MetaNetX MNXR101245, MNXR110903.
- H+ + NADPH + provitamin D3 -> cholesterol + NADP+ in the cytosol. MAR01565 (EC 1.3.1.21), encoded by DHCR7. PMID 15670717, 7946524, 9465114. KEGG R01456; MetaNetX MNXR107004, MNXR97384.
- H+ + lathosterol + NADPH + O2 -> 2 H2O + NADP+ + provitamin D3 in the cytosol. MAR01558 (EC 1.14.21.6), encoded by SC5D. PMID 11731337, 7946524. KEGG R07215; MetaNetX MNXR101245, MNXR110903.